A KEGG organism pathway
Organism: Halomonas sp. NyZ770 (Prokaryotes > Bacteria > other Gammaproteobacteria > Halomonas)
The steps and any description are KEGG's general ones. This genome's genes are matched to them by orthology.
Only part of this genome's gene assignments is listed here.

Reaction sequence 1 (genes listed for only part of it)
Step 1: Acetyl-CoA + Oxaloacetate <=> Citrate. Citrate + CoA <=> Acetyl-CoA + H2O + Oxaloacetate (R00351, EC 2.3.3.1, 2.3.3.5). Catalysed by citrate synthase: gltA (LG409_12910); 2-methylcitrate synthase: prpC (LG409_11440).
Step 2: Citrate <=> cis-Aconitate. Citrate <=> cis-Aconitate + H2O (R01325, EC 4.2.1.3). Catalysed by aconitate hydratase 2 / 2-methylisocitrate dehydratase: acnB (LG409_09645); aconitate hydratase A / 2-methylisocitrate dehydratase: acnA (LG409_02345).
Step 3: cis-Aconitate <=> Isocitrate. Isocitrate <=> cis-Aconitate + H2O (R01900, EC 4.2.1.3). Catalysed by aconitate hydratase 2 / 2-methylisocitrate dehydratase: acnB; aconitate hydratase A / 2-methylisocitrate dehydratase: acnA.
Step 4: Isocitrate => Glyoxylate. Reaction R00479.
Step 5: Acetyl-CoA + Glyoxylate <=> (S)-Malate. (S)-Malate + CoA <=> Acetyl-CoA + H2O + Glyoxylate (R00472, EC 2.3.3.9). Catalysed by malate synthase: LG409_17790.
Step 6: (S)-Malate <=> Oxaloacetate. (S)-Malate + NAD+ <=> Oxaloacetate + NADH + H+ (R00342, EC 1.1.1.37). Catalysed by malate dehydrogenase: LG409_06000.

Further reactions
  Glycolate + Oxygen <=> Glyoxylate + Hydrogen peroxide (R00475, EC 1.1.3.15). Catalysed by glycolate dehydrogenase FAD-linked subunit: glcD (LG409_03485); glycolate dehydrogenase FAD-binding subunit: glcE (LG409_03480); glycolate dehydrogenase iron-sulfur subunit: glcF (LG409_03475).
  Hydrogen peroxide => Oxygen. 2 Hydrogen peroxide <=> Oxygen + 2 H2O (R00009, EC 1.11.1.6). Catalysed by catalase: LG409_12985.
  Glycine => Ammonia. Glycine + Tetrahydrofolate + NAD+ <=> 5,10-Methylenetetrahydrofolate + Ammonia + CO2 + NADH + H+ (R01221, EC 1.4.1.27). Catalysed by glycine cleavage system P protein (glycine dehydrogenase): gcvP (LG409_08515); dihydrolipoyl dehydrogenase: lpdA (LG409_12875); glycine cleavage system T protein (aminomethyltransferase): gcvT (LG409_08530); glycine cleavage system H protein: gcvH (LG409_08520).
  Formate <=> CO2. Formate + NAD+ <=> H+ + CO2 + NADH (R00519, EC 1.17.1.9). Catalysed by formate dehydrogenase iron-sulfur subunit: fdh3B (LG409_16080).
  Glycolate => Glyoxylate. Glycolate + Acceptor <=> Glyoxylate + Reduced acceptor (R00476, EC 1.1.99.14). Catalysed by glycolate dehydrogenase FAD-linked subunit: glcD; glycolate dehydrogenase FAD-binding subunit: glcE; glycolate dehydrogenase iron-sulfur subunit: glcF.
  L-Glutamate => L-Glutamine. ATP + L-Glutamate + Ammonia <=> ADP + Orthophosphate + L-Glutamine (R00253, EC 6.3.1.2). Catalysed by glutamine synthetase: glnA (LG409_01280).
  N-Formylderivatives => Formate. 10-Formyltetrahydrofolate + H2O <=> Formate + Tetrahydrofolate (R00944, EC 3.5.1.10). Catalysed by formyltetrahydrofolate deformylase: purU (LG409_09705).

Name of this pathway: Glyoxylate and dicarboxylate metabolism - Halomonas sp. NyZ770
KEGG pathway hany00630
Class: Metabolism > Carbohydrate metabolism

Modules complete in this genome
  Glyoxylate cycle (M00012)
  Glycine cleavage system (M00621)
